Path2Models BMID000000141978: Taurine and hypotaurine metabolism
Organism: Rickettsia akari (strain Hartford)
3 reactions and 4 genes.
The model assigns no subsystems; reactions are grouped by the KEGG pathway of their KEGG reaction, so a group may be only a fragment of its pathway. Arrows are two-way because the pipeline did not curate directions.

- H2O + NAD(+) + L-glutamate ⇌ H(+) + NADH(2-) + NH4(+) + 2-oxoglutarate in the intracellular. L-glutamate:NAD+ oxidoreductase (deaminating) (EC 1.4.1.2, 1.4.1.3, 1.4.1.4), encoded by A1C_05635 or A1C_00650. KEGG R00243.
- CoA + acetyl phosphate(2-) ⇌ acetyl-CoA(4-) + phosphate in the intracellular. acetyl-CoA:phosphate acetyltransferase (EC 2.3.1.8), encoded by A1C_00825. KEGG R00230.
- acetyl phosphate(2-) + ADP ⇌ acetate + ATP in the intracellular. ATP:acetate phosphotransferase (EC 2.7.2.1, 2.7.2.15), encoded by A1C_00830. KEGG R00315.